Cardiolipin Biosynthesis CL(16:0/18:2(9Z,12Z)/18:1(9Z)/16:1(9Z)) (SMP0206547)

Organism: Homo sapiens
Category: Metabolite Pathway / Metabolic

Reactions among these elements
1. Dihydroxyacetone phosphate + NADH => Glycerol 3-phosphate + NAD; catalysed by Glycerol-3-phosphate dehydrogenase [NAD(+)], cytoplasmic (GPD1)
2. LysoPA(16:0/0:0) + Linoleoyl-CoA => PA(16:0/18:2(9Z,12Z)) + Coenzyme A; catalysed by 1-Acyl-sn-glycerol-3-phosphate acyltransferase epsilon (AGPAT5)
3. Cytidine triphosphate + PA(16:0/18:2(9Z,12Z)) => Pyrophosphate + CDP-DG(16:0/18:2(9Z,12Z)); catalysed by Phosphatidate cytidylyltransferase 2 (CDS2)
4. CDP-DG(16:0/18:2(9Z,12Z)) + Glycerol 3-phosphate => PGP(16:0/18:2(9Z,12Z)) + Cytidine monophosphate; catalysed by CDP-diacylglycerol--glycerol-3-phosphate 3-phosphatidyltransferase, mitochondrial (PGS1)

Proteins
Glycerol-3-phosphate dehydrogenase [NAD(+)], cytoplasmic (GPD1, P21695); 1-Acyl-sn-glycerol-3-phosphate acyltransferase epsilon (AGPAT5, Q9NUQ2); Phosphatidate cytidylyltransferase 2 (CDS2, O95674); CDP-diacylglycerol--glycerol-3-phosphate 3-phosphatidyltransferase, mitochondrial (PGS1, Q32NB8); Phosphatidylglycerophosphatase and protein-tyrosine phosphatase 1 (PTPMT1, Q8WUK0); Cardiolipin synthase (CRLS1, Q9UJA2); Glycerol-3-phosphate acyltransferase

Genes in the diagram
GPAM

Metabolites
CDP-DG(16:0/18:2(9Z,12Z)); CDP-DG(18:1(9Z)/16:1(9Z)); Coenzyme A; Cytidine monophosphate; Cytidine triphosphate; Dihydroxyacetone phosphate; Glycerol 3-phosphate; Hydrogen Ion; Linoleoyl-CoA; LysoPA(16:0/0:0); NAD; NADH; PA(16:0/18:2(9Z,12Z)); PG(16:0/16:0); PGP(16:0/18:2(9Z,12Z)); Phosphate; Pyrophosphate; Water

Description
Cardiolipin (CL) is an important component of the inner mitochondrial membrane where it constitutes about 20% of the total lipid composition. It is essential for the optimal function of numerous enzymes that are involved in mitochondrial energy metabolism (Wikipedia). Cardiolipin biosynthesis occurs mainly in the mitochondria, but there also exists an alternative synthesis route for CDP-diacylglycerol that takes place in the endoplasmic reticulum. This second route may supplement this pathway. All membrane-localized enzymes are coloured dark green in the image. First, dihydroxyacetone phosphate (or glycerone phosphate) from glycolysis is used by the cytosolic enzyme glycerol-3-phosphate dehydrogenase [NAD(+)] to synthesize sn-glycerol 3-phosphate. Second, the mitochondrial outer membrane enzyme glycerol-3-phosphate acyltransferase esterifies an acyl-group to the sn-1 position of sn-glycerol 3-phosphate to form 1-acyl-sn-glycerol 3-phosphate (lysophosphatidic acid or LPA). Third, the enzyme 1-acyl-sn-glycerol-3-phosphate acyltransferase converts LPA into phosphatidic acid (PA or 1,2-diacyl-sn-glycerol 3-phosphate) by esterifying an acyl-group to the sn-2 position of the glycerol backbone. PA is then transferred to the inner mitochondrial membrane to continue cardiolipin synthesis. Fourth, magnesium-dependent phosphatidate cytidylyltransferase catalyzes the conversion of PA into CDP-diacylglycerol. Fifth, CDP-diacylglycerol--glycerol-3-phosphate 3-phosphatidyltransferase synthesizes phosphatidylglycerophosphate (PGP). Sixth, phosphatidylglycerophosphatase and protein-tyrosine phosphatase dephosphorylates PGP to form phosphatidylglycerol (PG). Last, cardiolipin synthase catalyzes the synthesis of cardiolipin by transferring a phosphatidyl group from a second CDP-diacylglycerol to PG. It requires a divalent metal cation cofactor.

References
PMID 16678169, PMID 21173190, PMID 22409430, PMID 18238778, PMID 16460752, PMID 24549054, PMID 7772607, PMID 14702039, PMID 17974005